Pathway: Biotin metabolism - Colwellia sp. Arc7-635
KEGG pathway cov00780
Organism: Colwellia sp. Arc7-635 (Prokaryotes > Bacteria > other Gammaproteobacteria > Colwellia)
The steps and any description are KEGG's general ones. This genome's genes are matched to them by orthology.
Class: Metabolism > Metabolism of cofactors and vitamins

Biotin biosynthesis, pimeloyl-ACP/CoA => biotin (module M00123, complete in this genome):
Step 1: Pimeloyl-[acyl-carrier protein] => 8-Amino-7-oxononanoate. Pimeloyl-[acyl-carrier protein] + L-Alanine <=> 8-Amino-7-oxononanoate + Acyl-carrier protein + CO2 (R10124, EC 2.3.1.47). Catalysed by 8-amino-7-oxononanoate synthase: EKO29_10620.
Step 2: New starting compound: Pimeloyl-CoA => 8-Amino-7-oxononanoate. Pimeloyl-CoA + L-Alanine <=> 8-Amino-7-oxononanoate + CoA + CO2 (R03210, EC 2.3.1.47). Catalysed by 8-amino-7-oxononanoate synthase: EKO29_10620.
Step 3: 8-Amino-7-oxononanoate => 7,8-Diaminononanoate. S-Adenosyl-L-methionine + 8-Amino-7-oxononanoate <=> S-Adenosyl-4-methylthio-2-oxobutanoate + 7,8-Diaminononanoate (R03231, EC 2.6.1.62). Catalysed by adenosylmethionine---8-amino-7-oxononanoate aminotransferase: EKO29_10630.
Step 4: 7,8-Diaminononanoate => Dethiobiotin. ATP + 7,8-Diaminononanoate + CO2 <=> ADP + Orthophosphate + Dethiobiotin (R03182, EC 6.3.3.3). Catalysed by dethiobiotin synthetase: EKO29_10610.
Step 5: Dethiobiotin => Biotin. Dethiobiotin + Sulfur donor + 2 S-Adenosyl-L-methionine + 2 e- + 2 H+ <=> Biotin + 2 L-Methionine + 2 5'-Deoxyadenosine (R01078, EC 2.8.1.6). Catalysed by biotin synthase: bioB (EKO29_10625).

Pimeloyl-ACP biosynthesis, BioC-BioH pathway, malonyl-ACP => pimeloyl-ACP (module M00572, partly present):
Step 1: Malonyl-[acyl-carrier protein] => Malonyl-[acp] methyl ester. S-Adenosyl-L-methionine + Malonyl-[acyl-carrier protein] <=> S-Adenosyl-L-homocysteine + Malonyl-[acp] methyl ester (R09543, EC 2.1.1.197). Catalysed by malonyl-CoA O-methyltransferase: bioC (EKO29_10615).
Step 2: Malonyl-[acp] methyl ester => 3-Ketoglutaryl-[acp] methyl ester. Malonyl-[acp] methyl ester + Malonyl-[acyl-carrier protein] <=> 3-Ketoglutaryl-[acp] methyl ester + CO2 + Acyl-carrier protein (R10115, EC 2.3.1.179, 2.3.1.41). Catalysed by 3-oxoacyl-[acyl-carrier-protein] synthase I: EKO29_15700; 3-oxoacyl-[acyl-carrier-protein] synthase II: fabF (EKO29_12005).
Step 3: 3-Ketoglutaryl-[acp] methyl ester => 3-Hydroxyglutaryl-[acp] methyl ester. 3-Ketoglutaryl-[acp] methyl ester + NADPH + H+ <=> 3-Hydroxyglutaryl-[acp] methyl ester + NADP+ (R10116, EC 1.1.1.100). Catalysed by 3-oxoacyl-[acyl-carrier protein] reductase: EKO29_05105, EKO29_12660, fabG (EKO29_12015).
Step 4: 3-Hydroxyglutaryl-[acp] methyl ester => Enoylglutaryl-[acp] methyl ester. 3-Hydroxyglutaryl-[acp] methyl ester <=> Enoylglutaryl-[acp] methyl ester + H2O (R10117, EC 4.2.1.59). Catalysed by 3-hydroxyacyl-[acyl-carrier-protein] dehydratase: fabZ (EKO29_08725).
Step 5: Enoylglutaryl-[acp] methyl ester => Glutaryl-[acp] methyl ester. Reaction R10118. No gene is listed for this step.
Step 6: Glutaryl-[acp] methyl ester => 3-Ketopimeloyl-[acp] methyl ester. Glutaryl-[acp] methyl ester + Malonyl-[acyl-carrier protein] <=> 3-Ketopimeloyl-[acp] methyl ester + CO2 + Acyl-carrier protein (R10119, EC 2.3.1.179, 2.3.1.41). Catalysed by 3-oxoacyl-[acyl-carrier-protein] synthase I: EKO29_15700; 3-oxoacyl-[acyl-carrier-protein] synthase II: fabF.
Step 7: 3-Ketopimeloyl-[acp] methyl ester => 3-Hydroxypimeloyl-[acp] methyl ester. 3-Ketopimeloyl-[acp] methyl ester + NADPH + H+ <=> 3-Hydroxypimeloyl-[acp] methyl ester + NADP+ (R10120, EC 1.1.1.100). Catalysed by 3-oxoacyl-[acyl-carrier protein] reductase: EKO29_05105, EKO29_12660, fabG.
Step 8: 3-Hydroxypimeloyl-[acp] methyl ester => Enoylpimeloyl-[acp] methyl ester. 3-Hydroxypimeloyl-[acp] methyl ester <=> Enoylpimeloyl-[acp] methyl ester + H2O (R10121, EC 4.2.1.59). Catalysed by 3-hydroxyacyl-[acyl-carrier-protein] dehydratase: fabZ.
Step 9: Enoylpimeloyl-[acp] methyl ester => Pimeloyl-[acyl-carrier protein] methyl ester. Reaction R10122. No gene is listed for this step.
Step 10: Pimeloyl-[acyl-carrier protein] methyl ester => Pimeloyl-[acyl-carrier protein]. Pimeloyl-[acyl-carrier protein] methyl ester + H2O <=> Pimeloyl-[acyl-carrier protein] + Methanol (R09725, EC 3.1.1.85). Catalysed by pimeloyl-[acyl-carrier protein] methyl ester esterase: bioH (EKO29_00960).

Further reactions:
- 8-Amino-7-(carboxyamino)nonanoate => Dethiobiotin. 8-Amino-7-(carboxyamino)nonanoate + ATP <=> Dethiobiotin + ADP + Orthophosphate (R12934, EC 6.3.3.3). Catalysed by dethiobiotin synthetase: EKO29_10610.
- Biotin => Biotinyl-5'-AMP. ATP + Biotin <=> Diphosphate + Biotinyl-5'-AMP (R01074, EC 6.3.4.15). Catalysed by BirA family transcriptional regulator, biotin operon repressor / biotin---[acetyl-CoA-carboxylase] ligase: birA (EKO29_01255).
- Biotinyl-5'-AMP => Holo-[carboxylase]. Biotinyl-5'-AMP + Apo-[carboxylase] <=> AMP + Holo-[carboxylase] (R05145, EC 6.3.4.15). Catalysed by BirA family transcriptional regulator, biotin operon repressor / biotin---[acetyl-CoA-carboxylase] ligase: birA.

Modules complete in this genome:
- Biotin biosynthesis, pimeloyl-ACP/CoA => biotin (M00123)
